Amino sugar and nucleotide sugar metabolism in Rickettsia typhi str. TH1527
Subsystem of 1003201.3 (emmamglass/PATHGENN), a genome-scale metabolic model of Rickettsia typhi str. TH1527. It holds 5 reactions and 4 genes.
The model file names no subsystems; reactions are grouped by the subsystem or pathway that their identifiers have in BiGG, VMH, KEGG or MetaCyc, so a group may be only a fragment of its pathway.
The model names genes by KEGG entries, such as rty:RT0441. These are probably homologs, not this organism's own genes.

- N-Acetyl-D-glucosamine1-phosphate + UTP <=> PPi + UDP-N-acetylglucosamine in the cytosol. Udp-N-Acetylglucosamine Diphosphorylase (EC 2.7.7.23), encoded by rty:RT0441.
- Phosphoenolpyruvate + UDP-N-acetylglucosamine => UDP-N-acetylglucosamine enolpyruvate + Phosphate in the cytosol. Phosphoenolpyruvate:Udp-N-Acetyl-D-Glucosamine 1-Carboxyvinyl-Transferase (EC 2.5.1.7), encoded by rty:RT0568.
- UDP-MurNAc + NADP <=> NADPH + H+ + UDP-N-acetylglucosamine enolpyruvate in the cytosol. UDP-N-acetylmuramate:NADP+ oxidoreductase (EC 1.1.1.158, 1.3.1.98), encoded by rty:RT0240.
- UDP-MurNAc + NAD <=> NADH + H+ + UDP-N-acetylglucosamine enolpyruvate in the cytosol. UDP-N-acetylmuramate:NADP+ oxidoreductase (EC 1.1.1.158, 1.3.1.98), encoded by rty:RT0240.
- UDP-N-acetylglucosamine <=> UDP-N-acetyl-D-mannosamine in the cytosol. UDP-N-acetyl-D-glucosamine 2-epimerase (EC 5.1.3.14), encoded by rty:RT0324.